Cardiolipin Biosynthesis CL(14:1(11Z)/16:0/16:1(9Z)/16:1(9Z)) (SMP0009141, PW009999)

Organism: Saccharomyces cerevisiae
Category: Metabolite Pathway / Metabolic

Summary:
The biosynthesis of cardiolipin (CL) begins in the endoplasmic reticulum. Glycerone phosphate interacts with an NADPH resulting in the release of NADP and glycerol 3-phosphate. Glycerol 3-phosphate reacts with glycerol-3-phosphate O-acyltransferase resulting in the release of 1-acyl-sn-glycerol 3-phosphate (lysophosphatidic acid or LysoPA). The resulting compound reacts with an acyl-CoA via lysophosphatidate acyltransferase, resulting in the release of a phosphatidic acid (PA or 1,2-diacyl-sn-glycerol 3-phosphate). Phosphatidic acid is transported to the mitochondrial outer membrane. Once in, it gets transported into the mitochondrial inner membrane. The phosphatidic acid reacts with cytidine triphosphate through a phosphatidate cytidyltransferase resulting in the release of a CDP-diacylglycerol (CDP-DG). The resulting compound reacts with a glycerol 3-phosphate through a CDP-diacylglycerol-glycerol-3-phosphate 3-phosphatidyltransferase resulting in the release of cytidine monophosphate and phosphatidylglycerophosphate (PGP). PGP reacts with phosphatidylglycerophosphatase GEP4 resulting in the release of phosphatidylglycerol (PG). PG reacts with a CDP-DG through a cardiolipin synthase resulting in the release of CL and cytidine monophosphate. Cardiolipin remodelling begins with the removal of an acyl chain to form 1-monolysocardiolipin (1-MLCL) via the lipase Cld1p. This is followed by the enzyme Taz1p transferring an acyl chain from a phospholipid (e.g. phosphatidylcholine) to reform cardiolipin.

Reactions:
1. Hydrogen Ion + Glycerone phosphate + NADPH => NADP + Glycerol 3-phosphate
2. (2E)-Hexadecenoyl-CoA + Glycerol 3-phosphate => Coenzyme A + 1-palmitoylglycerol 3-phosphate; enzyme: Glycerol-3-phosphate O-acyltransferase (GPT2, SCT1)
3. Palmityl-CoA + 1-palmitoylglycerol 3-phosphate => Coenzyme A + PA(14:1(11Z)/16:0); enzyme: oleoyl-CoA: lysophosphatidate acyltransferase (LOA1, ALE1, TGL4, SLC1, TGL5)
4. Transport: PA(14:1(11Z)/16:0) [Mitochondrial Outer Membrane] => PA(14:1(11Z)/16:0) [Inner Membrane]; transporter: Ups1/Mdm35p heterodimer (UPS1, MDM35)
5. Transport: PA(14:1(11Z)/16:0) [Endoplasmic Reticulum] => PA(14:1(11Z)/16:0) [Mitochondrial Outer Membrane]; transporter: ERMES COMPLEX (MMM1, MDM12, MDM10, MDM34)
6. PA(14:1(11Z)/16:0) + Cytidine triphosphate + Hydrogen Ion => CDP-DG(14:1(11Z)/16:0) + Pyrophosphate; enzyme: Phosphatidate cytidylyltransferase (CDS1, TAM41); EC 2.7.7.41
7. CDP-DG(14:1(11Z)/16:0) + Glycerol 3-phosphate => Cytidine monophosphate + PGP(14:1(11Z)/16:0) + Hydrogen Ion; enzyme: CDP-diacylglycerol--glycerol-3-phosphate 3-phosphatidyltransferase (PGS1); EC 2.7.8.5
8. Water + PGP(14:1(11Z)/16:0) => PG(14:1(11Z)/16:0) + Phosphate; enzyme: Phosphatidylglycerophosphatase GEP4, mitochondrial (GEP4); EC 3.1.3.27
9. PG(14:1(11Z)/16:0) + CDP-DG(16:1(9Z)/16:1(9Z)) => Cytidine monophosphate + Hydrogen Ion + CL(14:1(11Z)/16:0/16:1(9Z)/16:1(9Z)); enzyme: Cardiolipin synthase (CMP-forming) (CRD1); EC 2.7.8.41
10. CL(14:1(11Z)/16:0/16:1(9Z)/16:1(9Z)) => CL(14:1(11Z)/16:0/16:1(9Z)/16:1(9Z)) (the change is not specified)
11. CL(14:1(11Z)/16:0/16:1(9Z)/16:1(9Z)) => 1-MLCL(0:0/16:0/16:0/16:0); enzyme: lipase Cldp1 (CENPK1137D_3078)
12. 1-MLCL(0:0/16:0/16:0/16:0) => 2-MLCL(16:0/16:0/16:0/0:0)
13. 2-MLCL(16:0/16:0/16:0/0:0) => 2-MLCL(16:0/16:0/16:0/0:0) (the change is not specified)
14. 2-MLCL(16:0/16:0/16:0/0:0) => CL(14:1(11Z)/16:0/16:1(9Z)/16:1(9Z)); enzyme: transacylase Taz1p (CENPK1137D_1833)

Proteins:
Glycerol-3-phosphate O-acyltransferase 2 (GPT2, P36148); Glycerol-3-phosphate O-acyltransferase 1 (SCT1, P32784); acyl-CoA:lyso-phospholipid acyltransferase (ALE1, Q08548); Probable 1-acyl-sn-glycerol-3-phosphate acyltransferase (SLC1, P33333); Lipase 4 (TGL4, P36165); Lysophosphatidic acid:oleoyl-CoA acyltransferase 1 (LOA1, Q06508); Lipase 5 (TGL5, Q12043); CDP-diacylglycerol--glycerol-3-phosphate 3-phosphatidyltransferase (PGS1, P25578); Phosphatidate cytidylyltransferase, mitochondrial (TAM41, P53230); Phosphatidylglycerophosphatase GEP4, mitochondrial (GEP4, P38812); Protein UPS1, mitochondrial (UPS1, Q05776); Mitochondrial distribution and morphology protein 34 (MDM34, P53083); Phosphatidate cytidylyltransferase (CDS1, P38221); Mitochondrial distribution and morphology protein 35 (MDM35, O60200); Maintenance of mitochondrial morphology protein 1 (MMM1, P41800); Mitochondrial distribution and morphology protein 10 (MDM10, P18409); Mitochondrial distribution and morphology protein 12 (MDM12, Q92328); Cardiolipin synthase (CMP-forming) (CRD1, Q07560); lipase Cldp1 (CENPK1137D_3078, N1P9W4); transacylase Taz1p (CENPK1137D_1833, N1NWI7)

Metabolites:
(2E)-Hexadecenoyl-CoA; 1-MLCL(0:0/16:0/16:0/16:0); 1-palmitoylglycerol 3-phosphate; 2-MLCL(16:0/16:0/16:0/0:0); CDP-DG(14:1(11Z)/16:0); CDP-DG(16:1(9Z)/16:1(9Z)); CL(14:1(11Z)/16:0/16:1(9Z)/16:1(9Z)); Coenzyme A; Cytidine monophosphate; Cytidine triphosphate; Glycerol 3-phosphate; Glycerone phosphate; Hydrogen Ion; NADP; NADPH; PA(14:1(11Z)/16:0); PG(14:1(11Z)/16:0); PGP(14:1(11Z)/16:0); Palmityl-CoA; Phosphate; Pyrophosphate; Water

References:
PMID 8196651, PMID 7961476, PMID 15210723, PMID 7476212, PMID 8789261, PMID 9169874, PMID 11544256, PMID 8196765, PMID 24374639, PMID 7608137, PMID 1332308, PMID 8972579, PMID 8203164